SRR9206214.asm1 (Gibbons-Lab/2021_microbiome_course_data), a genome-scale metabolic model of an organism or community that the file does not name: subsystems with one or two reactions
The model file names no subsystems; reactions are grouped by the subsystem or pathway that their identifiers have in BiGG, VMH, KEGG or MetaCyc, so a group may be only a fragment of its pathway.

1 2 Propanediol Catabolism
1. R Propane 1 2 diol dehydratase
   (R)-Propane-1,2-diol -> H2O + Propanal  (cytosol)

Alternate Carbon
1. 1,3-propanediol dehydrogenase
   H+ + L-Lactaldehyde + Nicotinamide adenine dinucleotide phosphate - reduced <-> 1,3-Propanediol + Nicotinamide adenine dinucleotide phosphate  (cytosol)
   Genes: k141_19_57

Pantothenate and CoA biosynthesis
1. 2-dehydropantoate formaldehyde-lyase (3-methyl-2-oxobutanoate-forming), EC 2.1.2.11, 4.1.2.12
   2-Dehydropantoate <-> 3-Methyl-2-oxobutanoate + Formaldehyde  (cytosol)
   Genes: k141_46_175
2. Pantoate---beta-alanine ligase, EC 6.3.2.1
   Beta-Alanine + ATP + (R)-Pantoate -> AMP + H+ + (R)-Pantothenate + Diphosphate  (cytosol)
   Genes: k141_89_47

Ubiquinone and other terpenoid-quinone biosynthesis
1. 2 succinyl 6 hydroxy 2 4 cyclohexadiene 1 carboxylate synthase, EC 2.2.1.9, 2.5.1.64, 4.1.1.71, 4.1.3.-, 4.2.99.20
   2-Oxoglutarate + H+ + Isochorismate <-> 2-Succinyl-6-hydroxy-2,4-cyclohexadiene-1-carboxylate + CO2 + Pyruvate  (cytosol)
   Genes: k141_84_213
2. R05611
   All-trans-Heptaprenyl diphosphate + Isopentenyl diphosphate -> All-trans-Octaprenyl diphosphate + Diphosphate  (cytosol)
   Genes: k141_49_294

Aromatic Acid Breakdown
1. Aldehyde dehydrogenase  4 hydroxyphenylacetaldehyde  NAD, EC 1.2.1.53
   4-Hydroxyphenylacetaldehyde + H2O + Nicotinamide adenine dinucleotide <-> 4-Hydroxyphenylacetate + 2 H+ + Nicotinamide adenine dinucleotide - reduced  (cytosol)
   Genes: k141_49_166
2. OPET decarboxylase
   5-Carboxy-2-oxohept-3-enedioate + H+ -> 2-Hydroxyhepta-2-4-dienedioate + CO2  (cytosol)
   Genes: k141_26_121

Alternate Carbon, Butanediol Metabolism
1. Acetoin dehydrogenase
   R Acetoin + Coenzyme A + Nicotinamide adenine dinucleotide -> Acetaldehyde + Acetyl-CoA + H+ + Nicotinamide adenine dinucleotide - reduced  (cytosol)
   Genes: k141_49_236 and k141_62_217

aminophosphonate metabolism
1. 2 aminoethylphosphonate pyruvate transaminase, EC 2.6.1.37
   2-Aminoethylphosphonate + Pyruvate -> Phosphonoacetaldehyde + L-Alanine + H+  (cytosol)
   Genes: k141_48_39
2. Phosphonoacetaldehyde hydrolase, EC 3.11.1.1
   Phosphonoacetaldehyde + H2O -> Acetaldehyde + Phosphate  (cytosol)
   Genes: k141_37_84 or k141_48_38 or k141_48_39

Phosphonate and phosphinate metabolism
1. 2 aminoethylphosphonate pyruvate transaminase
   2-Aminoethylphosphonate + Pyruvate <-> L-Alanine + Phosphonoacetaldehyde + H+  (cytosol)
   Genes: k141_48_39
2. Phosphonoacetaldehyde hydrolase
   H2O + Phosphonoacetaldehyde -> Acetaldehyde + Phosphate  (cytosol)
   Genes: k141_48_38

Coenzymes and prosthetic groups
1. 4 amino 5 hydroxymethyl 2 methylpyrimidine synthetase
   5-amino-1-(5-phospho-D-ribosyl)imidazole + H2O -> 4-Amino-5-hydroxymethyl-2-methylpyrimidine + Glycolaldehyde + 0.5 O2 + Phosphate  (cytosol)
   Genes: k141_46_128
2. Biotin synthase, EC 2.8.1.6
   Dethiobiotin + 2 Sulfur -> Biotin + Hydrogen sulfide  (cytosol)
   Genes: k141_63_63

Amino acid metabolism: Cysteine and Methionine metabolism
1. O-aceytlhomoserine thiol lyase
   O Acetyl L homoserine + Hydrogen sulfide -> Acetate + L-Homocysteine + H+  (cytosol)
   Genes: k141_26_49

Purine metabolism (De novo)
1. Phosphoribosylaminoimidazole carboxylase  ATP dependent
   5-amino-1-(5-phospho-D-ribosyl)imidazole + ATP + CO2 + H2O -> 5-amino-1-(5-phospho-D-ribosyl)imidazole-4-carboxylate + ADP + 2 H+ + Phosphate  (cytosol)
   Genes: k141_47_53
2. Phosphoribosylamine---glycine ligase, EC 6.3.4.13
   ATP + Glycine + 5-Phospho-beta-D-ribosylamine <-> ADP + N1-(5-Phospho-D-ribosyl)glycinamide + H+ + Phosphate  (cytosol)
   Genes: k141_49_286

IMP Biosynthesis
1. Phosphoribosylaminoimidazole carboxylase, EC 4.1.1.21
   5-amino-1-(5-phospho-D-ribosyl)imidazole + CO2 <-> 5-amino-1-(5-phospho-D-ribosyl)imidazole-4-carboxylate + H+  (cytosol)
   Genes: k141_47_53 or (k141_46_181 and k141_47_53)

Glycerolipid metabolism
1. Alcohol dehydrogenase  glycerol  NADP, EC 1.1.1.2, 1.1.1.21, 1.1.1.372, 1.1.1.72
   D-Glyceraldehyde + H+ + Nicotinamide adenine dinucleotide phosphate - reduced <-> Glycerol + Nicotinamide adenine dinucleotide phosphate  (cytosol)
   Genes: k141_13_168 or k141_84_246

Tryptophan metabolism
1. Aldehyde dehydrogenase (indole-3-acetaldehyde, NAD), EC 1.2.1.3
   H2O + Indole 3 acetaldehyde + Nicotinamide adenine dinucleotide -> 2 H+ + Indole 3 acetate + Nicotinamide adenine dinucleotide - reduced  (cytosol)
   Genes: k141_49_166
2. Tryptophan transaminase, EC 2.6.1.27
   2-Oxoglutarate + L-Tryptophan <-> L-Glutamate + Indolepyruvate  (cytosol)
   Genes: k141_26_77 or k141_60_32

beta-Alanine metabolism
1. Nalpha-(beta-alanyl)-L-histidine hydrolase IR
   L-Carnosine + H2O -> Beta-Alanine + L-Histidine  (cytosol)
   Genes: k141_79_59
2. B alanine pyruvate aminotransferase, EC 2.6.1.18
   Beta-Alanine + Pyruvate <-> L-Alanine + Malonate semialdehyde  (cytosol)
   Genes: k141_63_63

Pentose and glucuronate interconversions
1. Arabinose reductase, EC 1.1.1.2, 1.1.1.21
   L-Arabinose + H+ + Nicotinamide adenine dinucleotide phosphate - reduced -> L Arabinitol + Nicotinamide adenine dinucleotide phosphate  (cytosol)
   Genes: k141_84_246

Alanine, aspartate and glutamate metabolism
1. Aspartate 4-decarboxylase, EC 4.1.1.12
   L-Aspartate + H+ -> L-Alanine + CO2  (cytosol)
   Genes: k141_46_200

Cell Envelope Biosynthesis, Cellulose Metabolism
1. Beta glucosidase  periplasmic
   Cellobiose + H2O -> 2 D-Glucose  (periplasm)
   Genes: k141_13_25

Alternate Carbon and Nitrogen source, Nucleotide Metabolism
1. Beta ureidopropionase
   3-Ureidoisobutyrate + H2O + 2 H+ -> L-3-Amino-isobutanoate + CO2 + Ammonium  (cytosol)

ROS Detoxification
1. Catalase, EC 1.11.1.21, 1.11.1.6
   2 Hydrogen peroxide -> 2 H2O + O2  (cytosol)
   Genes: k141_63_23
2. Superoxide dismutase, EC 1.15.1.1
   2 H+ + 2 Superoxide anion -> Hydrogen peroxide + O2  (cytosol)
   Genes: k141_46_133

Other function
1. Choline dehydrogenase  FAD dependent, EC 1.1.99.1
   Choline + Flavin adenine dinucleotide oxidized -> Betaine aldehyde + Flavin adenine dinucleotide reduced  (cytosol)
   Genes: k141_13_168

Alternate Carbon and Nitrogen source, D Amino acids Metabolism
1. D Amino acid dehydrogenase  D met
   Flavin adenine dinucleotide oxidized + H2O + D-Methionine -> 2-keto-4-methylthiobutyrate + Flavin adenine dinucleotide reduced + Ammonium  (cytosol)

Pyrimidine Biosynthesis
1. Dihydoorotic acid dehydrogenase, EC 1.3.1.14
   Nicotinamide adenine dinucleotide - reduced + Orotate + H+ -> (S)-Dihydroorotate + Nicotinamide adenine dinucleotide  (cytosol)
   Genes: k141_46_356

Alternate Carbon, Ascorbate and Aldarate Metabolism
1. 2 5 diketo D gluconate reductase
   2,5-diketo-D-gluconate + H+ + Nicotinamide adenine dinucleotide phosphate - reduced -> 2-Dehydro-D-gluconate + Nicotinamide adenine dinucleotide phosphate  (cytosol)
   Genes: k141_84_246
2. Ketoglutarate semialdehyde dehydrogenase
   2 5 Dioxopentanoate + H2O + Nicotinamide adenine dinucleotide phosphate <-> 2-Oxoglutarate + 2 H+ + Nicotinamide adenine dinucleotide phosphate - reduced  (cytosol)

Methionine Salvage
1. Enolase-phosphatase E1, EC 3.1.3.77
   2,3-diketo-5-methylthio-1-phosphopentane + H2O -> 1,2-Dihydroxy-5-(methylthio)pent-1-en-3-one + Phosphate  (cytosol)

Methane metabolism
1. Formate dehydrogenase, EC 1.2.1.2
   Formate + Nicotinamide adenine dinucleotide -> CO2 + Nicotinamide adenine dinucleotide - reduced  (cytosol)
   Genes: k141_84_242

Phosphate and sulfur
1. FmnRD dependent monooxygenase  methanesulfonate
   Flavin mononucleotide reduced C17H21N4O9P + Methanesulfonate + O2 -> Formaldehyde + FMN C17H19N4O9P + H2O + H+ + Sulfite  (cytosol)

Photosynthesis
1. Ferredoxin---NADP+ reductase, EC 1.18.1.2
   2 Reduced ferredoxin + H+ + Nicotinamide adenine dinucleotide phosphate <-> 2 Oxidized ferredoxin + Nicotinamide adenine dinucleotide phosphate - reduced  (cytosol)
   Genes: k141_19_38
2. Mehler reaction, EC 1.6.3.2
   H+ + Nicotinamide adenine dinucleotide phosphate - reduced + 0.5 O2 -> H2O + Nicotinamide adenine dinucleotide phosphate  (cytosol)
   Genes: k141_33_45

Oxidoreduction of electron transfer metabolites
1. FNRR3
   Oxidized ferredoxin + Hydrogen -> Reduced ferredoxin + 2 H+  (cytosol)
   Genes: k141_31_6 or k141_84_241
2. NADH dehydrogenase (ubiquinone-8 & 3.5 protons), EC 1.6.5.3
   4.5 H+ [cytosol] + Nicotinamide adenine dinucleotide - reduced [cytosol] + Ubiquinone-8 [cytosol] -> 3.5 H+ [extracellular space] + Nicotinamide adenine dinucleotide [cytosol] + Ubiquinol-8 [cytosol]
   Genes: k141_84_240 and k141_84_241 and k141_84_242

Cholesterol metabolism
1. Farnesyltranstransferase, EC 2.5.1.29
   Farnesyl diphosphate + Isopentenyl diphosphate -> Geranylgeranyl diphosphate + Diphosphate  (cytosol)
   Genes: k141_13_107 or k141_37_24 or k141_49_294

Lysine degradation
1. GCDH
   Glutaryl-CoA mitochondria <-> Crotonoyl-CoA + CO2 + H+  (cytosol)

Glucan Metabolism
1. Glucan hydrolysis by beta-1,4- and beta-1,3 glucosidase
   Beta-1,3/1,4-glucan (Barley, n=4, Glc beta1->3,4 Glc) + 3 H2O -> 4 D-Glucose  (cytosol)
   Genes: k141_60_67 or k141_80_18 or k141_80_25
2. Glucan hydrolysis by beta-1,4- and beta-1,3 glucosidase
   Beta-1,3/1,4-glucan (Barley, n=6, Glc beta1->3,4 Glc) + 5 H2O -> 6 D-Glucose  (cytosol)
   Genes: k141_60_67 or k141_80_18 or k141_80_25

Calvin cycle/Pentose phosphate pathway
1. Glyoxalase I; Ni-dependent, EC 4.4.1.5
   (R)-S-Lactoylglutathione <-> Reduced glutathione + Methylglyoxal  (cytosol)
   Genes: k141_79_26

Glutathione metabolism
1. Glutathione peridoxase, EC 1.11.1.9
   2 Reduced glutathione + Hydrogen peroxide -> Oxidized glutathione + 2 H2O  (cytosol)
   Genes: k141_22_53 or k141_26_39

Hydrogen production
1. Bidirectional [NiFe] Hydrogenase, EC 1.12.1.3, 1.12.1.5
   H+ + Nicotinamide adenine dinucleotide phosphate - reduced <-> Hydrogen + Nicotinamide adenine dinucleotide phosphate  (cytosol)
   Genes: k141_84_240 and k141_84_242

Nitrite metabolism
1. Hydroxylamine reductase, EC 1.7.1.10, 1.7.99.1
   2 H+ + Hydroxylamine + Nicotinamide adenine dinucleotide - reduced <-> H2O + Nicotinamide adenine dinucleotide + Ammonium  (cytosol)
   Genes: k141_46_162
2. NTRARz
   Nitrate + Reduced thioredoxin -> H2O + Nitrite + Oxidized thioredoxin  (cytosol)
   Genes: k141_22_53

Teichoic acid biosynthesis
1. Trans-hexaprenyltranstransferase, EC 2.5.1.-
   All trans Hexaprenyl diphosphate + Isopentenyl diphosphate -> All-trans-Heptaprenyl diphosphate + Diphosphate  (cytosol)
   Genes: k141_49_294

Tyrosine metabolism
1. 2-hydroxyhepta-2,4-diene-1,7-dioate isomerase
   2-Hydroxyhepta-2-4-dienedioate <-> 2-Oxohept-3-ene-1,7-dioate  (cytosol)
   Genes: k141_26_121
2. 2-oxo-hept-3-ene-1,7-dioate hydratase, EC 4.2.1.-
   2-Oxohept-3-ene-1,7-dioate + H2O -> 2,4-Dihydroxyhept-2-enedioate  (cytosol)

Sulfite metabolism
1. 3-Mercaptopyruvate:Cyanide Sulfurtransferase
   Mercaptopyruvate + Sulfite -> Pyruvate + Thiosulfate  (cytosol)

Citrate cycle (TCA cycle)
1. Isocitrate dehydrogenase (NAD), EC 1.1.1.286, 1.1.1.41
   Isocitrate + Nicotinamide adenine dinucleotide <-> 2-Oxoglutarate + CO2 + Nicotinamide adenine dinucleotide - reduced  (cytosol)
   Genes: k141_37_36

Fatty acid elongation
1. B-ketoacyl synthetase (palmitate, n-C16:0), EC 2.3.1.41, 2.3.1.85
   Acetyl-CoA + 20 H+ + 7 Malonyl CoA + 14 Nicotinamide adenine dinucleotide phosphate - reduced -> 7 CO2 + 8 Coenzyme A + 6 H2O + Hexadecanoate (n-C16:0) + 14 Nicotinamide adenine dinucleotide phosphate  (cytosol)
   Genes: (k141_26_161 and k141_49_379) or (k141_13_171 and k141_46_275 and k141_49_379) or (k141_13_171 and k141_26_161 and k141_33_87 and k141_46_275 and k141_49_379)

Channel-type facilitator
1. Potassium transport out via proton antiport
   H+ [extracellular space] + Potassium [cytosol] -> H+ [cytosol] + Potassium [extracellular space]
   Genes: k141_33_12
2. Cation Diffusion Facilitator (Cdf) Tcdb:2.A.4.2.3
   Zinc [extracellular space] -> Zinc [cytosol]
   Genes: k141_49_459 or k141_63_159 or k141_84_171

Laminarine Metabolism
1. Laminaribiase
   H2O + Laminaribiose -> 2 D-Glucose  (cytosol)
   Genes: k141_80_18 or k141_80_25

Membrane Metabolism
1. MCBTS3
   ATP + (R)-3-Hydroxybutanoate + 2 L-Lysine + 2 Nicotinamide adenine dinucleotide phosphate + 3.5 O2 + Octanoyl-CoA (n-C8:0CoA) + Salicylate + L-Serine -> ADP + Carboxymycobactin T (R=8 carbon, final carbon is carboxyl group) + CO2 + Coenzyme A + 5 H2O + 2 H+ + 2 Nicotinamide adenine dinucleotide phosphate - reduced + Phosphate  (cytosol)
   Genes: k141_46_275 and k141_7_43

Cofactor and Prosthetic Group Biosynthesis, Terpenoid backbone biosynthesis
1. 2-C-methyl-D-erythritol 4-phosphate cytidylyltransferase
   2-C-methyl-D-erythritol 4-phosphate + CTP + H+ -> 4-(cytidine 5'-diphospho)-2-C-methyl-D-erythritol + Diphosphate  (cytosol)
   Genes: k141_26_89

Cell Wall/Membrane/Envelope Metabolism
1. Myo-inositol 1-phosphatase
   H2O + 1D-myo-Inositol 1-phosphate -> Myo-Inositol + Phosphate  (cytosol)
   Genes: k141_62_182
2. UDP-N-acetylglucosamine 1-carboxyvinyltransferase
   Phosphoenolpyruvate + UDP-N-acetyl-D-glucosamine -> Phosphate + UDP-N-acetyl-3-O-(1-carboxyvinyl)-D-glucosamine  (cytosol)
   Genes: k141_48_31

Inositol Metabolism
1. Methylmalonate-semialdehyde dehydrogenase (malonic semialdehyde), EC 1.2.1.18, 1.2.1.27
   Coenzyme A + Malonate semialdehyde + Nicotinamide adenine dinucleotide -> Acetyl-CoA + CO2 + Nicotinamide adenine dinucleotide - reduced  (cytosol)
   Genes: k141_49_166

Cofactor biosynthesis: Folate biosynthesis
1. 5, 10 methylenetetrahydrofolate reductase NADPH, EC 1.5.1.20
   2 H+ + 5,10-Methylenetetrahydrofolate + Nicotinamide adenine dinucleotide phosphate - reduced -> 5-Methyltetrahydrofolate + Nicotinamide adenine dinucleotide phosphate  (cytosol)
   Genes: k141_13_197 or k141_84_296

Respiratory chain
1. NDH 1
   3 H+ [cytosol] + Menaquinone 6 [cytosol] + Nicotinamide adenine dinucleotide phosphate - reduced [cytosol] -> 2 H+ [extracellular space] + Menaquinol 6 [cytosol] + Nicotinamide adenine dinucleotide phosphate [cytosol]
   Genes: k141_33_10 and k141_33_12 and k141_33_16 and k141_33_18 and k141_33_19 and k141_84_241

Other
1. Ammomnium proton dissociation
   H+ + Ammonia <-> Ammonium  (cytosol)
   Genes: none (spontaneous)

Biomass and maintenance functions
1. Nucleoside-triphosphatase (ATP), EC 3.6.1.15, 3.6.1.3, 3.6.1.5, 3.6.1.8, 3.6.3.1, 3.6.3.10, 3.6.3.11, 3.6.3.12, 3.6.3.14, 3.6.3.15, 3.6.3.16, 3.6.3.17, 3.6.3.18, 3.6.3.19, 3.6.3.2, 3.6.3.20, 3.6.3.21, 3.6.3.22, 3.6.3.23, 3.6.3.24, 3.6.3.25, 3.6.3.26, 3.6.3.27, 3.6.3.28, 3.6.3.29, 3.6.3.3, 3.6.3.30, 3.6.3.31, 3.6.3.32, 3.6.3.33, 3.6.3.34, 3.6.3.35, 3.6.3.36, 3.6.3.37, 3.6.3.38, 3.6.3.39, 3.6.3.4, 3.6.3.40, 3.6.3.41, 3.6.3.42, 3.6.3.43, 3.6.3.44, 3.6.3.46, 3.6.3.47, 3.6.3.48, 3.6.3.49, 3.6.3.5, 3.6.3.50, 3.6.3.51, 3.6.3.52, 3.6.3.53, 3.6.3.54, 3.6.3.6, 3.6.3.7, 3.6.3.8, 3.6.3.9, 3.6.4.1, 3.6.4.10, 3.6.4.11, 3.6.4.12, 3.6.4.13, 3.6.4.2, 3.6.4.3, 3.6.4.4, 3.6.4.5, 3.6.4.6, 3.6.4.7, 3.6.4.8, 3.6.4.9
   ATP + H2O -> ADP + H+ + Phosphate  (cytosol)
   Genes: k141_56_25 or k141_84_116
2. ATP maintenance requirement, EC 3.6.1.15, 3.6.1.3, 3.6.1.5
   ATP + H2O -> ADP + H+ + Phosphate  (cytosol)

Gluconeogenesis
1. Pyruvate dehydrogenase (lipoamide), EC 1.2.4.1
   H+ + Lipoamide + Pyruvate -> S-Acetyldihydrolipoamide + CO2  (cytosol)
   Genes: k141_62_218
2. Pyruvate dehydrogenase (dihydrolipoamide) reversible, EC 2.3.1.12, 2.3.1.168
   S-Acetyldihydrolipoamide + Coenzyme A <-> Acetyl-CoA + Dihydrolipoamide  (cytosol)
   Genes: k141_62_218

Vitamin B6 metabolism
1. Pyridoxamine-pyruvic transaminase
   Pyridoxamine + Pyruvate <-> L-Alanine + Pyridoxal  (cytosol)
2. Pyridoxine oxidase, EC 1.1.3.12, 1.4.3.5
   O2 + Pyridoxine -> Hydrogen peroxide + Pyridoxal  (cytosol)
   Genes: k141_79_23

Phenylalanine metabolism
1. Phenethylamine oxidase, EC 1.4.3.21, 1.4.3.22, 1.4.3.4, 1.4.3.6
   H2O + O2 + Phenethylamine -> Hydrogen peroxide + Ammonium + Phenylacetaldehyde  (cytosol)

Aromatic Compounds Degradation, Phenylacetyl CoA Catabolom
1. PhenylethylalcoholPQQ oxidoreductase
   Phenylethyl alcohol + Pyrroloquinoline-quinone + H+ -> Phenylacetaldehyde + Reduced pyrroloquinoline-quinone  (periplasm)

Glyoxylate Biosynthesis
1. PHCHGS
   L 1 Pyrroline 3 hydroxy 5 carboxylate + H2O + H+ <-> L 4 Hydroxyglutamate semialdehyde  (cytosol)

Inorganic polyphosphates metabolism
1. Polyphosphate utilization  GDP dependent
   47 GDP + Polyphosphate 50 -> 47 GTP + Inorganic triphosphate  (cytosol)
   Genes: k141_19_61
2. Polyphosphate kinase  PolyP synthesis
   47 ATP + Inorganic triphosphate <-> 47 ADP + Polyphosphate 50  (cytosol)
   Genes: k141_19_61

CoA Biosynthesis
1. 4'-Phosphopantothenate:L-cysteine ligase, EC 6.3.2.5
   D-4'-Phosphopantothenate + ATP + L-Cysteine -> N-((R)-4-Phosphopantothenoyl)-L-cysteine + AMP + H+ + Diphosphate  (cytosol)
   Genes: k141_38_83

Translation
1. Pseudouridylate synthase
   Alpha-D-Ribose 5-phosphate + Uracil -> H2O + Pseudouridine 5 phosphate  (cytosol)
   Genes: k141_13_92 or k141_46_50

Pyridoxine Metabolism
1. Pyridoxal oxidase, EC 1.4.3.5
   2 Hydrogen peroxide + Pyridoxamine -> 2 H2O + Ammonium + 0.5 O2 + Pyridoxal  (cytosol)
   Genes: k141_79_23

Raffinose Metabolism
1. Raffinose hydrolyzing enzyme, EC 3.2.1.26
   H2O + Raffinose -> D-Fructose + Melibiose  (cytosol)
   Genes: k141_45_39

FUM transport
1. Succinate:fumarate antiporter
   Fumarate [extracellular space] + Succinate [cytosol] <-> Fumarate [cytosol] + Succinate [extracellular space]
   Genes: k141_88_10

Thiamin Biosynthesis
1. THZSN
   L-Cysteine + 1-deoxy-D-xylulose + L-Tyrosine -> 4-Hydroxy-benzyl alcohol + 4-Methyl-5-(2-hydroxyethyl)-thiazole + CO2 + H2O + 2 H+ + Ammonium + Pyruvate  (cytosol)
   Genes: k141_46_126

Aminosugar metabolism
1. UDP-N-acetyl-D-glucosamine 2-epimerase (Hydrolysis), EC 3.2.1.183, 5.1.3.14, 5.1.3.7
   H2O + UDP-N-acetyl-D-glucosamine <-> N-Acetyl-D-mannosamine + H+ + UDP  (cytosol)
   Genes: k141_37_103 or k141_37_104 or k141_46_435 or k141_62_104
2. UDP-N-acetylglucosamine 4-epimerase, EC 5.1.3.2, 5.1.3.7
   UDP-N-acetyl-D-glucosamine <-> UDP-N-acetyl-D-galactosamine  (cytosol)
   Genes: k141_46_32 or k141_46_435